Lysine degradation in Pseudomonas aeruginosa PAO1
Subsystem of iMO1086 (pauljensen/metdraw), a genome-scale metabolic model of Pseudomonas aeruginosa PAO1. It holds 13 reactions and 18 genes.

- tRNA(Ala) + L-Alanine + ATP <=> Pyrophosphate + L-Alanyl-tRNA(Ala) + AMP in the cytoplasm. Alanyl-tRNA synthetase, encoded by alaS [PA0903].
- Pyridoxamine + H2O + Oxygen <=> Pyridoxal + NH4+ + H2O2 in the cytoplasm. Pyridoxamine:oxygen oxidoreductase (deaminating), encoded by pdxH [PA1049].
- L-Histidine <=> Urocanate + NH4+ in the cytoplasm. L-Histidine ammonia-lyase, encoded by hutH [PA5098].
- Nitrate [extracellular] + H+ [extracellular] => Nitrate [cytoplasm] + H+ [cytoplasm]. nitrate transport in via proton symport, encoded by nasA [PA1783].
- Chorismate => Isochorismate in the cytoplasm. Chorismate hydroxymutase, encoded by pchA [PA4231].
- ATP + Pantothenate => ADP + D-4'-Phosphopantothenate + H+ in the cytoplasm. ATP:pantothenate 4'-phosphotransferase, encoded by PA4279.
- H2O + Formamide => NH4+ + Formate in the cytoplasm. Formamide amidohydrolase, encoded by amiE [PA3366].
- Ubiquinone-8 [cytoplasm] + Formate [cytoplasm] + 3 H+ [cytoplasm] => 2 H+ [extracellular] + Ubiquinol-8 [cytoplasm] + CO2 [cytoplasm]. FDH2, encoded by fdnI [PA4810] and fdnH [PA4811] and fdnG [PA4812].
- 4-Aminobutanoate [extracellular] + H2O [cytoplasm] + ATP [cytoplasm] => ADP [cytoplasm] + 4-Aminobutanoate [cytoplasm] + Orthophosphate [cytoplasm] + H+ [cytoplasm]. 4-Aminobutyrate transport via ABC system, encoded by (braG [PA1070] or braF [PA1071]) and (braE [PA1072] or braD [PA1073]) and braC [PA1074].
- sn-Glycerol 3-phosphate [extracellular] + Orthophosphate [cytoplasm] => Orthophosphate [extracellular] + sn-Glycerol 3-phosphate [cytoplasm]. Glycerol-3-phosphate : phosphate antiporter, encoded by glpT [PA5235].
- H2O + D-Glycero-D-manno-heptose 1,7-bisphosphate => D-Glycero-D-manno-heptose 1-phosphate + Orthophosphate in the cytoplasm. D-Glycero-D-manno-heptose 1,7-bisphosphate + H2O >=<D-Glycero-D-manno-heptose 1-phosphate + Orthophosphate, encoded by PA0006.
- D-Serine => Pyruvate + NH4+ in the cytoplasm. SERD D, encoded by dsdA [PA3357].
- H2O + Oxygen + Pyridoxamine phosphate => Pyridoxal phosphate + NH4+ + H2O2 in the cytoplasm. Pyridoxamine-5'-phosphate:oxygen oxidoreductase (deaminating), encoded by pdxH [PA1049].

Genes: alaS, pdxH, hutH, nasA, pchA, PA4279, amiE, fdnI, fdnH, fdnG, braG, braF, braE, braD, braC, glpT, PA0006, dsdA